One subsystem of 2702.149 (emmamglass/bacterialvaginosis_interactions), a genome-scale metabolic model of Gardnerella vaginalis: 12 reactions and 13 genes.
The model file names no subsystems; reactions are grouped by the subsystem or pathway that their identifiers have in BiGG, VMH, KEGG or MetaCyc, so a group may be only a fragment of its pathway.
The model names genes by KEGG entries, such as poc:NCTC13071_01717. These are probably homologs, not this organism's own genes.

- H2O + NAD -> Nicotinamide ribonucleotide + AMP + 2 H+ in the cytosol. NAD diphosphatase (EC 3.6.1.22, 3.6.1.9), encoded by poc:NCTC13071_01717.
- H2O + Nicotinamide ribonucleotide <-> N-Ribosylnicotinamide + Phosphate in the cytosol. Nicotinamide ribonucleotide phosphohydrolase (EC 3.1.3.5), encoded by bih:BIP78_1623.
- H2O + N-Ribosylnicotinamide -> beta-D-Ribofuranose + H+ + Nicotinamide in the cytosol. N-ribosylnicotinamide ribohydrolase (EC 3.2.2.-, 3.2.2.1), encoded by gvg:HMPREF0421_21146 or gvh:HMPREF9231_0670 or gvh:HMPREF9231_1032.
- Nicotinamide + H2O <-> Niacin + NH3 in the cytosol. Nicotinamidase (EC 3.5.1.19, 3.5.1.4), encoded by tep:TepRe1_1603.
- PPi + Nicotinate ribonucleotide <-> PRPP + Niacin in the cytosol. Nicotinate Phosphoribosyltransferase (EC 2.4.2.11), encoded by aaxa:NCTC10138_01451 or gvh:HMPREF9231_0401.
- H2O + Nicotinamide ribonucleotide <-> NH3 + Nicotinate ribonucleotide in the cytosol. Nicotinamide-D-ribonucleotide amidohydrolase (EC 3.5.1.42), encoded by gvg:HMPREF0421_20869.
- Deamido-NAD + H2O <-> Nicotinate ribonucleotide + AMP + 2 H+ in the cytosol. Deamino-NAD+ nucleotidohydrolase (EC 3.6.1.22, 3.6.1.9), encoded by poc:NCTC13071_01717.
- H2O + Nicotinate ribonucleotide -> Nicotinate D-ribonucleoside + Phosphate in the cytosol. Nicotinate D-ribonucleotide phosphohydrolase (EC 3.1.3.5), encoded by bih:BIP78_1623.
- ATP + Nicotinate ribonucleotide -> PPi + Deamido-NAD in the cytosol. Atp:Nicotinamide-Nucleotide Adenylyltransferase, Nucleus (EC 2.7.7.1, 2.7.7.18), encoded by mul:MUL_3692 or gvh:HMPREF9231_0707.
- H2O + ATP + L-Glutamine + Deamido-NAD -> NAD + PPi + AMP + L-Glutamate + 2 H+ in the cytosol. Nad(+) Synthase (Glutamine-Hydrolysing) (EC 6.3.5.1), encoded by gvg:HMPREF0421_20632.
- ATP + Nicotinamide ribonucleotide <-> NAD + PPi in the cytosol. Atp:Nicotinamide-Nucleotide Adenylyltransferase, Nucleus (EC 2.7.7.1, 2.7.7.18), encoded by mul:MUL_3692 or gvh:HMPREF9231_0707.
- ATP + NAD <-> NADP + ADP + H+ in the cytosol. Rxnbwi-19.X (EC 2.7.1.23), encoded by gvg:HMPREF0421_20594.

Genes: poc:NCTC13071_01717, tep:TepRe1_1603, aaxa:NCTC10138_01451, gvh:HMPREF9231_0401, gvg:HMPREF0421_20632, bih:BIP78_1623, gvg:HMPREF0421_20869, mul:MUL_3692, gvh:HMPREF9231_0707, gvg:HMPREF0421_21146, gvh:HMPREF9231_0670, gvh:HMPREF9231_1032, gvg:HMPREF0421_20594

Subsystem: Nicotinate and nicotinamide metabolism